L-histidine degradation II in an organism that the file does not name
Subsystem of halo_metacycmodel_80 (Halo-GEM), a genome-scale metabolic model of an organism that the file does not name. It holds 3 reactions and 3 genes.

1. histidase (HISTIDINE-AMMONIA-LYASE-RXN), EC 4.3.1.3
   L-histidine => ammonium + urocanate  (system)
   Genes: g0497

2. urocanase (UROCANATE-HYDRATASE-RXN), EC 4.2.1.49
   urocanate + H2O => 4-imidazolone-5-propanoate  (system)
   Genes: g0496

3. imidazolone-5-propionate hydrolase;imidazole propionase;imidazolonepropionase (IMIDAZOLONEPROPIONASE-RXN), EC 3.5.2.7
   4-imidazolone-5-propanoate + H2O => N-formimino-L-glutamate  (system)
   Genes: g0494
   Evidence: PMID 16990261